A KEGG organism pathway
Organism: Vibrio sp. STUT-A16 (Prokaryotes > Bacteria > other Gammaproteobacteria > Vibrio)
Projected from a reference pathway through KEGG orthologs, so not all of it need apply to this organism.
Only part of this genome's gene assignments is listed here.

Reaction sequence 1
(1) L-Glutamate => gamma-L-Glutamyl-L-cysteine. ATP + L-Glutamate + L-Cysteine <=> ADP + Orthophosphate + gamma-L-Glutamyl-L-cysteine (R00894, EC 6.3.2.2). Catalysed by glutamate---cysteine ligase: gshA (VspSTUT16_04910).
(2) gamma-L-Glutamyl-L-cysteine => Glutathione. ATP + gamma-L-Glutamyl-L-cysteine + Glycine <=> ADP + Orthophosphate + Glutathione (R00497, EC 6.3.2.3). Catalysed by glutathione synthase: gshB (VspSTUT16_04150).

Further reactions
Cys-Gly => Glycine + L-Cysteine. Cys-Gly + H2O <=> L-Cysteine + Glycine (R00899, EC 3.4.11.1, 3.4.11.2, 3.4.11.23). Catalysed by leucyl aminopeptidase: pepA (VspSTUT16_03820); aminopeptidase N: pepN (VspSTUT16_16330); PepB aminopeptidase: pepB (VspSTUT16_25100).
R-S-Cysteinylglycine => S-Substituted L-cysteine + Glycine. R-S-Cysteinylglycine + H2O <=> S-Substituted L-cysteine + Glycine (R04951, EC 3.4.11.1, 3.4.11.2, 3.4.11.23). Catalysed by leucyl aminopeptidase: pepA; aminopeptidase N: pepN; PepB aminopeptidase: pepB.
NADP+ => NADPH. Isocitrate + NADP+ <=> 2-Oxoglutarate + CO2 + NADPH + H+ (R00267, EC 1.1.1.42). Catalysed by isocitrate dehydrogenase: VspSTUT16_20980.
NADP+ => NADPH. 6-Phospho-D-gluconate + NADP+ <=> D-Ribulose 5-phosphate + CO2 + NADPH + H+ (R01528, EC 1.1.1.44). Catalysed by 6-phosphogluconate dehydrogenase: VspSTUT16_17430.
NADP+ => NADPH. beta-D-Glucose 6-phosphate + NADP+ <=> D-Glucono-1,5-lactone 6-phosphate + NADPH + H+ (R02736, EC 1.1.1.363, 1.1.1.49). Catalysed by glucose-6-phosphate 1-dehydrogenase: zwf (VspSTUT16_17450).

Name of this pathway: Glutathione metabolism - Vibrio sp. STUT-A16
KEGG pathway vis00480
Class: Metabolism > Metabolism of other amino acids

Modules complete in this genome
Glutathione biosynthesis, glutamate => glutathione (M00118)
